One subsystem of EMBL GEMs Leptotrichia goodfellowii DSM 19756, a genome-scale metabolic model of Leptotrichia goodfellowii DSM 19756: 22 reactions and 25 genes.
The model file names no subsystems; reactions are grouped by the subsystem or pathway that their identifiers have in BiGG, VMH, KEGG or MetaCyc, so a group may be only a fragment of its pathway.

reaction | equation | compartment | EC | gene rule | PMID
Alcohol dehydrogenase (ethanol, NADP) | Ethanol + NADP+ ⇌ Acetaldehyde + H+ + NADPH | cytosol | 1.1.1.1, 1.1.1.184, 1.1.1.2 | WP_026737931.1 | -
Enolase | D-Glycerate 2-phosphate ⇌ H2O + Phosphoenolpyruvate | cytosol | 4.2.1.11 | WP_006808329.1 | -
Pyruvate kinase | ADP + H+ + Phosphoenolpyruvate → ATP + Pyruvate | cytosol | 2.7.1.40 | WP_026737311.1 | -
L-lactate dehydrogenase | L-Lactate + NAD+ ⇌ H+ + NADH + Pyruvate | cytosol | 1.1.1.27 | - | -
Phosphoenolpyruvate synthase | ATP + H2O + Pyruvate → AMP + 2 H+ + Phosphoenolpyruvate + Phosphate | cytosol | 2.7.9.2 | WP_026736784.1 | -
Glucose-1-phosphatase | D-Glucose 1-phosphate + H2O → D-Glucose + Phosphate | periplasm | 3.1.3.10 | WP_026737852.1 or WP_051411767.1 | -
Glucose 6 phosphate isomerase | Beta D glucose 6 phosphate ⇌ D-Fructose 6-phosphate | cytosol | 5.3.1.9 | - | -
Fructose 6-phosphate aldolase | D-Fructose 6-phosphate ⇌ Dihydroxyacetone + Glyceraldehyde 3-phosphate | cytosol | 4.1.2 | WP_036055954.1 | -
Fructose-bisphosphate aldolase | D-Fructose 1,6-bisphosphate ⇌ Dihydroxyacetone phosphate + Glyceraldehyde 3-phosphate | cytosol | 4.1.2.13 | WP_026737545.1 | -
Triose-phosphate isomerase | Dihydroxyacetone phosphate ⇌ Glyceraldehyde 3-phosphate | cytosol | 5.3.1.1 | WP_006807405.1 or WP_026737116.1 | -
Glyceraldehyde-3-phosphate dehydrogenase | Glyceraldehyde 3-phosphate + NAD+ + Phosphate ⇌ 3-Phospho-D-glyceroyl phosphate + H+ + NADH | cytosol | 1.2.1.59 | WP_026736787.1 | -
Phosphoglycerate kinase | 3-Phospho-D-glycerate + ATP ⇌ 3-Phospho-D-glyceroyl phosphate + ADP | cytosol | 2.7.2.3 | WP_006807916.1 or WP_026737116.1 | -
Phosphofructokinase | ATP + D-Fructose 6-phosphate → ADP + D-Fructose 1,6-bisphosphate + H+ | cytosol | 2.7.1.11 | WP_026737310.1 | -
Glucose-6-phosphate isomerase | D-Glucose 6-phosphate ⇌ D-Fructose 6-phosphate | cytosol | 5.3.1.9 | WP_026736817.1 | -
Phosphoglycerate mutase | D-Glycerate 2-phosphate ⇌ 3-Phospho-D-glycerate | cytosol | 5.4.2.12 | WP_026737533.1 or WP_026738021.1 or WP_026738040.1 or WP_026738270.1 or WP_026738278.1 | -
Glucose-1-phosphatase | D-Glucose 1-phosphate + H2O → D-Glucose + Phosphate | cytosol | 3.1.3.10 | WP_026737852.1 | -
Hexokinase (D-glucose:ATP) | ATP + D-Glucose → ADP + D-Glucose 6-phosphate + H+ | cytosol | 2.7.1.2 | WP_026737409.1 or WP_026737840.1 | -
1,4-alpha-glucan branching enzyme (glycogen -> bglycogen) | Glycogen → Branching glycogen | cytosol | 2.4.1.18 | - | -
Glycogen phosphorylase | Branching glycogen + Phosphate → D-Glucose 1-phosphate | cytosol | 2.4.1.1 | WP_026737951.1 | -
Glucose-1-phosphate adenylyltransferase | ATP + D-Glucose 1-phosphate + H+ → ADPglucose + Diphosphate | cytosol | 2.7.7.27 | WP_026737435.1 or WP_026737658.1 | -
Glycogen synthase (ADPGlc) | ADPglucose → ADP + Glycogen + H+ | cytosol | 2.4.1.21 | WP_026737436.1 | -
Glycogen phosphorylase | Glycogen + Phosphate → D-Glucose 1-phosphate | cytosol | - | WP_026737951.1 | -

Subsystem: Glycolysis / Gluconeogenesis